One subsystem of Gut microbiome atlas model msp_0194, a genome-scale metabolic model of [Clostridium] sp. 42 12 & CAG:75 (metagenomic species pangenome msp_0194): 22 reactions.
The model file names no subsystems; reactions are grouped by the subsystem or pathway that their identifiers have in BiGG, VMH, KEGG or MetaCyc, so a group may be only a fragment of its pathway.

reaction | equation | compartment | EC | gene rule | PMID
L-Arginine carboxy-lyase | L-Arginine + H+ -> CO2 + Agmatine | cytosol | 4.1.1.19 | - | -
Agmatine iminohydrolase | H2O + Agmatine -> NH3 + N-Carbamoylputrescine | cytosol | 3.5.3.12 | - | -
N-Carbamoylputrescine amidohydrolase | H2O + 2 H+ + N-Carbamoylputrescine -> CO2 + NH3 + Putrescine | cytosol | 3.5.1.53 | - | -
Acetyl-CoA:alkane-alpha,omega-diamine N-acetyltransferase | Acetyl-CoA + Putrescine -> CoA + H+ + N-Acetylputrescine | cytosol | 2.3.1.57 | - | -
putrescine:pyruvate aminotransferase | Pyruvate + Putrescine <-> L-Alanine + 4-Aminobutanal | cytosol | 2.6.1.- | - | -
4-aminobutanal:NAD+ 1-oxidoreductase | H2O + NAD + 4-Aminobutanal -> NADH + 2 H+ + GABA | cytosol | 1.2.1.19, 1.2.1.3 | - | -
L-Histidine:4-aminobutanoate ligase (AMP-forming) | ATP + L-Histidine + GABA -> PPi + AMP + Homocarnosine | cytosol | 6.3.2.11 | - | -
L-Proline:NAD+ 5-oxidoreductase | NAD + L-Proline <-> NADH + H+ + 1-Pyrroline-5-carboxylate | cytosol | 1.5.1.2 | - | -
L-Proline:NADP+ 5-oxidoreductase | NADP + L-Proline <-> NADPH + H+ + 1-Pyrroline-5-carboxylate | cytosol | 1.5.1.2 | - | -
N2-Acetyl-L-ornithine:2-oxoglutarate aminotransferase | 2-Oxoglutarate + N-Acetylornithine <-> L-Glutamate + 2-Acetamido-5-oxopentanoate | cytosol | 2.6.1.11 | - | -
ATP:L-glutamate 5-phosphotransferase | ATP + L-Glutamate + H+ <-> ADP + L-Glutamyl 5-phosphate | cytosol | 2.7.2.11 | - | -
L-Glutamate-5-semialdehyde:NADP+ 5-oxidoreductase (phosphorylationg) | NADP + Phosphate + L-Glutamate5-semialdehyde <-> NADPH + L-Glutamyl 5-phosphate | cytosol | 1.2.1.41 | - | -
Acetyl-CoA:L-glutamate N-acetyltransferase | Acetyl-CoA + L-Glutamate -> CoA + H+ + N-Acetyl-L-glutamate | cytosol | 2.3.1.1 | - | -
N2-Acetyl-L-ornithine:L-glutamate N-acetyltransferase | L-Glutamate + N-Acetylornithine <-> Ornithine + N-Acetyl-L-glutamate | cytosol | 2.3.1.35 | - | -
L-Ornithine carboxy-lyase | Ornithine + H+ -> CO2 + Putrescine | cytosol | 4.1.1.17 | - | -
Carbamoyl-phosphate:L-ornithine carbamoyltransferase | Ornithine + Carbamoylphosphate -> Phosphate + 2 H+ + Citrulline | cytosol | 2.1.3.3 | - | -
L-Arginine,NADPH:oxygen oxidoreductase (nitric-oxide-forming) | 3 NADPH + 4 O2 + 2 L-Arginine + 3 H+ <-> 4 H2O + 3 NADP + 2 Citrulline + 2 NO | cytosol | 1.14.13.39 | - | -
ATP:N-acetyl-L-glutamate 5-phosphotransferase | ATP + H+ + N-Acetyl-L-glutamate <-> ADP + n-acetylglutamyl-phosphate | cytosol | 2.7.2.8 | - | -
N-Acetyl-L-glutamate-5-semialdehyde:NADP+ 5-oxidoreductase | NADP + Phosphate + 2-Acetamido-5-oxopentanoate <-> NADPH + n-acetylglutamyl-phosphate | cytosol | 1.2.1.38 | - | -
4-Guanidinobutanamide amidohydrolase | H2O + 4-Guanidinobutanamide -> NH3 + 4-Guanidinobutanoate | cytosol | 3.5.1.4 | - | -
trans-4-Hydroxy-L-proline:NAD+ 5-oxidoreductase | NAD + trans-4-Hydroxy-L-proline <-> NADH + H+ + 3-Hydroxy-L-1-pyrroline-5-carboxylate | cytosol | 1.5.1.2, 1.5.1.12 | - | -
trans-4-Hydroxy-L-proline:NADP+ 5-oxidoreductase | NADP + trans-4-Hydroxy-L-proline <-> NADPH + H+ + 3-Hydroxy-L-1-pyrroline-5-carboxylate | cytosol | 1.5.1.2, 1.5.1.12 | - | -

Subsystem: Arginine and proline metabolism